Thiamine metabolism - Bifidobacterium animalis subsp. lactis Bi-07
KEGG pathway bls00730
Organism: Bifidobacterium animalis subsp. lactis Bi-07 (Prokaryotes > Bacteria > Actinomycetota > Bifidobacterium)
Projected from a reference pathway through KEGG orthologs, so not all of it need apply to this organism.
Class: Metabolism > Metabolism of cofactors and vitamins

Thiamine salvage pathway, HMP/HET => TMP (module M00899, complete in this genome):
Step 1: 5-(2-Hydroxyethyl)-4-methylthiazole => 4-Methyl-5-(2-phosphooxyethyl)thiazole. ATP + 5-(2-Hydroxyethyl)-4-methylthiazole <=> ADP + 4-Methyl-5-(2-phosphooxyethyl)thiazole (R04448, EC 2.7.1.50). Catalysed by hydroxyethylthiazole kinase: W91_1268.
Step 2: New starting compound: 4-Amino-5-hydroxymethyl-2-methylpyrimidine => 4-Amino-2-methyl-5-(phosphooxymethyl)pyrimidine. ATP + 4-Amino-5-hydroxymethyl-2-methylpyrimidine <=> ADP + 4-Amino-2-methyl-5-(phosphooxymethyl)pyrimidine (R03471, EC 2.7.1.49). Catalysed by hydroxymethylpyrimidine kinase / phosphomethylpyrimidine kinase / thiamine-phosphate diphosphorylase: W91_1269.
Step 3: 4-Amino-2-methyl-5-(phosphooxymethyl)pyrimidine => 4-Amino-5-hydroxymethyl-2-methylpyrimidine diphosphate. ATP + 4-Amino-2-methyl-5-(phosphooxymethyl)pyrimidine <=> ADP + 4-Amino-5-hydroxymethyl-2-methylpyrimidine diphosphate (R04509, EC 2.7.4.7). Catalysed by hydroxymethylpyrimidine kinase / phosphomethylpyrimidine kinase / thiamine-phosphate diphosphorylase: W91_1269.
Step 4: 4-Amino-5-hydroxymethyl-2-methylpyrimidine diphosphate + 4-Methyl-5-(2-phosphooxyethyl)thiazole => Thiamin monophosphate. 4-Amino-5-hydroxymethyl-2-methylpyrimidine diphosphate + 4-Methyl-5-(2-phosphooxyethyl)thiazole <=> Diphosphate + Thiamin monophosphate (R03223, EC 2.5.1.3). Catalysed by hydroxymethylpyrimidine kinase / phosphomethylpyrimidine kinase / thiamine-phosphate diphosphorylase: W91_1269.

Further reactions:
* 4-Amino-5-hydroxymethyl-2-methylpyrimidine diphosphate + 2-(2-Carboxy-4-methylthiazol-5-yl)ethyl phosphate => Thiamin monophosphate. 4-Amino-5-hydroxymethyl-2-methylpyrimidine diphosphate + 2-(2-Carboxy-4-methylthiazol-5-yl)ethyl phosphate <=> Thiamin monophosphate + Diphosphate + CO2 (R10712, EC 2.5.1.3). Catalysed by hydroxymethylpyrimidine kinase / phosphomethylpyrimidine kinase / thiamine-phosphate diphosphorylase: W91_1269.
* Thiamine => Thiamin diphosphate. ATP + Thiamine <=> AMP + Thiamin diphosphate (R00619, EC 2.7.6.2). Catalysed by thiamine pyrophosphokinase: W91_1188.
* Thiamin diphosphate => Thiamin triphosphate. Thiamin diphosphate + ADP <=> Thiamin triphosphate + AMP (R11319, EC 2.7.4.3). Catalysed by adenylate kinase: W91_0419.
* Thiamine => 4-Amino-5-hydroxymethyl-2-methylpyrimidine + 5-(2-Hydroxyethyl)-4-methylthiazole. Thiamine + H2O <=> 4-Amino-5-hydroxymethyl-2-methylpyrimidine + 5-(2-Hydroxyethyl)-4-methylthiazole + H+ (R02133, EC 3.5.99.2). Catalysed by thiaminase (transcriptional activator TenA): W91_0712.
* 4-Amino-5-aminomethyl-2-methylpyrimidine => 4-Amino-5-hydroxymethyl-2-methylpyrimidine. 4-Amino-5-aminomethyl-2-methylpyrimidine + H2O <=> 4-Amino-5-hydroxymethyl-2-methylpyrimidine + Ammonia (R09993, EC 3.5.99.2). Catalysed by thiaminase (transcriptional activator TenA): W91_0712.
* D-Glyceraldehyde 3-phosphate + Pyruvate => 1-Deoxy-D-xylulose 5-phosphate. Pyruvate + D-Glyceraldehyde 3-phosphate <=> 1-Deoxy-D-xylulose 5-phosphate + CO2 (R05636, EC 2.2.1.7). Catalysed by 1-deoxy-D-xylulose-5-phosphate synthase: W91_0612.

Modules complete in this genome:
* Thiamine salvage pathway, HMP/HET => TMP (M00899)
